Metabolic pathways - Leucoraja erinaceus (little skate) (part 6 of 13)
KEGG pathway leri01100
Organism: Leucoraja erinaceus (little skate) (Eukaryotes > Animals > other Vertebrates > Cartilaginous fishes)
Projected from a reference pathway through KEGG orthologs, so not all of it need apply to this organism.

## Reductive pentose phosphate cycle (Calvin cycle) (module M00165, partly present)
6. D-Fructose 1,6-bisphosphate <=> D-Fructose 6-phosphate. D-Fructose 1,6-bisphosphate + H2O <=> D-Fructose 6-phosphate + Orthophosphate (R00762, EC 3.1.3.11). Catalysed by fructose-1,6-bisphosphatase I: 129695721, 129695722.
7. D-Fructose 6-phosphate + D-Glyceraldehyde 3-phosphate <=> D-Erythrose 4-phosphate + D-Xylulose 5-phosphate. Reaction R01067 (129704435), as in step 8 of module M00004.
8. D-Erythrose 4-phosphate + Glycerone phosphate <=> Sedoheptulose 1,7-bisphosphate. Sedoheptulose 1,7-bisphosphate <=> Glycerone phosphate + D-Erythrose 4-phosphate (R01829, EC 4.1.2.13). Catalysed by fructose-bisphosphate aldolase, class I: aldocb.
9. From the product of step 7: D-Erythrose 4-phosphate + D-Fructose 6-phosphate <=> Sedoheptulose 7-phosphate + D-Glyceraldehyde 3-phosphate. Reaction R08575 (taldo1), as in step 7 of module M00004.
10. From the product of step 8: Sedoheptulose 1,7-bisphosphate <=> Sedoheptulose 7-phosphate. Reaction R01845. No gene is listed for this step.
11. Sedoheptulose 7-phosphate + D-Glyceraldehyde 3-phosphate <=> D-Ribose 5-phosphate + D-Xylulose 5-phosphate. Reaction R01641 (129704435), as in step 6 of module M00004.
12. D-Ribose 5-phosphate <=> D-Ribulose 5-phosphate. Reaction R01056 (rpia), as in step 5 of module M00004.
13. From the product of step 11: D-Xylulose 5-phosphate <=> D-Ribulose 5-phosphate. Reaction R01529 (rpe), as in step 4 of module M00004.
14. D-Ribulose 5-phosphate <=> D-Ribulose 1,5-bisphosphate. Reaction R01523. No gene is listed for this step.

## Tetrahydrofolate biosynthesis, GTP => THF (module M00126, partly present)
1. GTP <=> Formamidopyrimidine nucleoside triphosphate. Reaction R00428 (gch2, 129700181), as in step 1 of module M00842.
2. Formamidopyrimidine nucleoside triphosphate <=> 2,5-Diaminopyrimidine nucleoside triphosphate. Reaction R05046 (gch2, 129700181), as in step 2 of module M00842.
3. 2,5-Diaminopyrimidine nucleoside triphosphate <=> 2,5-Diamino-6-(5'-triphosphoryl-3',4'-trihydroxy-2'-oxopentyl)-amino-4-oxopyrimidine. Reaction R05048 (gch2, 129700181), as in step 3 of module M00842.
4. 2,5-Diamino-6-(5'-triphosphoryl-3',4'-trihydroxy-2'-oxopentyl)-amino-4-oxopyrimidine <=> 7,8-Dihydroneopterin 3'-triphosphate. Reaction R04639 (gch2, 129700181), as in step 4 of module M00842.
5. 7,8-Dihydroneopterin 3'-triphosphate <=> Dihydroneopterin phosphate. Reaction R04638. No gene is listed for this step.
6. Dihydroneopterin phosphate <=> 7,8-Dihydroneopterin. Reaction R04621. No gene is listed for this step.
Alternative to steps 5-6: 7,8-Dihydroneopterin 3'-triphosphate <=> 7,8-Dihydroneopterin. 7,8-Dihydroneopterin 3'-triphosphate + 3 H2O <=> 7,8-Dihydroneopterin + 3 Orthophosphate (R04620, EC 3.1.3.1). Catalysed by alkaline phosphatase: 129703609, alpl (129711639).
7. 7,8-Dihydroneopterin <=> 6-(Hydroxymethyl)-7,8-dihydropterin. Reaction R03504. No gene is listed for this step.
8. 6-(Hydroxymethyl)-7,8-dihydropterin <=> 6-Hydroxymethyl-7,8-dihydropterin diphosphate. Reaction R03503. No gene is listed for this step.
9. From the product of step 7: 6-(Hydroxymethyl)-7,8-dihydropterin <=> Dihydropteroate. Reaction R03066. No gene is listed for this step.
10. From the product of step 8: 6-Hydroxymethyl-7,8-dihydropterin diphosphate <=> Dihydropteroate. Reaction R03067. No gene is listed for this step.
11. Dihydropteroate <=> Dihydrofolate. ATP + Dihydropteroate + L-Glutamate <=> ADP + Orthophosphate + Dihydrofolate (R02237, EC 6.3.2.17). Catalysed by folylpolyglutamate synthase: fpgs (129711978).
12. Dihydrofolate <=> Tetrahydrofolate. Tetrahydrofolate + NAD+ <=> Dihydrofolate + NADH + H+ (R00936, EC 1.5.1.3). Catalysed by dihydrofolate reductase: dhfr (129694421), zgc:153031 (129706290). Alternatively: Tetrahydrofolate + NADP+ <=> Dihydrofolate + NADPH + H+ (R00939, EC 1.5.1.3). Catalysed by dihydrofolate reductase: dhfr, zgc:153031.

## GPI-anchor biosynthesis, core oligosaccharide (module M00065, partly present)
1. 1-Phosphatidyl-D-myo-inositol <=> (GlcNAc)1 (Ino-P)1. UDP-N-acetyl-D-glucosamine + 1-Phosphatidyl-D-myo-inositol <=> UDP + G00143 (R05916, EC 2.4.1.198). Catalysed by phosphatidylinositol N-acetylglucosaminyltransferase subunit A: piga (129707114); phosphatidylinositol N-acetylglucosaminyltransferase subunit H: pigh (129700473); phosphatidylinositol N-acetylglucosaminyltransferase subunit Q: pigq (129706729); phosphatidylinositol N-acetylglucosaminyltransferase subunit P: pigp (129703013); dolichol phosphate-mannose biosynthesis regulatory protein: dpm2 (129712035); phosphatidylinositol N-acetylglucosaminyltransferase subunit Y: 129705660.
2. (GlcNAc)1 (Ino-P)1 <=> (GlcN)1 (Ino-P)1. G00143 + H2O <=> G00144 + Acetate (R05917, EC 3.5.1.89). Catalysed by N-acetylglucosaminylphosphatidylinositol deacetylase: pigl (129710505).
3. (GlcN)1 (Ino-P)1 <=> (GlcN)1 (Ino(acyl)-P)1. Reaction R05918. No gene is listed for this step.
4. (GlcN)1 (Ino(acyl)-P)1 <=> (GlcN)1 (Ino(acyl)-P)1 (Man)1. Dolichyl phosphate D-mannose + G00145 <=> Dolichyl phosphate + G00146 (R05919, EC 2.4.1.-). Catalysed by GPI mannosyltransferase 1 subunit M: pigm (129706756); GPI mannosyltransferase 1 subunit X: pigx (129703471).
5. (GlcN)1 (Ino(acyl)-P)1 (Man)1 <=> (GlcN)1 (Ino(acyl)-P)1 (Man)2. G00146 + Dolichyl phosphate D-mannose <=> G13128 + Dolichyl phosphate (R12350, EC 2.4.1.-). Catalysed by GPI mannosyltransferase 2: pigv (129709806).
6. (GlcN)1 (Ino(acyl)-P)1 (Man)2 <=> (GlcN)1 (Ino(acyl)-P)1 (Man)2 (EtN)1 (P)1. G13128 + Phosphatidylethanolamine <=> G00148 + 1,2-Diacyl-sn-glycerol (R12351, EC 2.7.-.-). Catalysed by GPI ethanolamine phosphate transferase 1: pign (129705851).
7. (GlcN)1 (Ino(acyl)-P)1 (Man)2 (EtN)1 (P)1 <=> (GlcN)1 (Ino(acyl)-P)1 (Man)3 (EtN)1 (P)1. Dolichyl phosphate D-mannose + G00148 <=> Dolichyl phosphate + G00149 (R05922, EC 2.4.1.-). Catalysed by GPI mannosyltransferase 3: pigb (129700831).
8. (GlcN)1 (Ino(acyl)-P)1 (Man)3 (EtN)1 (P)1 <=> (GlcN)1 (Ino(acyl)-P)1 (Man)3 (EtN)2 (P)2. Phosphatidylethanolamine + G00149 <=> 1,2-Diacyl-sn-glycerol + G13044 (R08107, EC 2.7.-.-). Catalysed by GPI ethanolamine phosphate transferase 2/3 subunit F: pigf (129699661); GPI ethanolamine phosphate transferase 3 subunit O: pigo (129696015).
9. (GlcN)1 (Ino(acyl)-P)1 (Man)3 (EtN)2 (P)2 <=> (GlcN)1 (Ino(acyl)-P)1 (Man)3 (EtN)3 (P)3. Phosphatidylethanolamine + G13044 <=> 1,2-Diacyl-sn-glycerol + G13152 (R12702, EC 2.7.-.-). Catalysed by GPI ethanolamine phosphate transferase 2/3 subunit F: pigf; ethanolamine phosphate transferase 2 subunit G: pigg (129701512).

## Gluconeogenesis, oxaloacetate => fructose-6P (module M00003, partly present)
1. Oxaloacetate <=> Phosphoenolpyruvate. GTP + Oxaloacetate <=> GDP + Phosphoenolpyruvate + CO2 (R00431, EC 4.1.1.32). Catalysed by phosphoenolpyruvate carboxykinase (GTP): 129707212, 129707213. Alternatively: ITP + Oxaloacetate <=> IDP + Phosphoenolpyruvate + CO2 (R00726, EC 4.1.1.32). Catalysed by phosphoenolpyruvate carboxykinase (GTP): 129707212, 129707213.
2. Phosphoenolpyruvate <=> 2-Phospho-D-glycerate. Reaction R00658 (eno1a, eno4), as in step 9 of module M00001.
3. 2-Phospho-D-glycerate <=> 3-Phospho-D-glycerate. Reaction R01518 (pgam1b, 129713408, bpgm), as in step 8 of module M00001.
4. 3-Phospho-D-glycerate <=> 3-Phospho-D-glyceroyl phosphate. Reaction R01512 (pgk1), as in step 7 of module M00001.
5. 3-Phospho-D-glyceroyl phosphate <=> D-Glyceraldehyde 3-phosphate. Reaction R01061 or R01063. No gene is listed for this step.
6. D-Glyceraldehyde 3-phosphate <=> Glycerone phosphate. Reaction R01015. No gene is listed for this step.
7. Glycerone phosphate + D-Glyceraldehyde 3-phosphate <=> D-Fructose 1,6-bisphosphate. Reaction R01068 (aldocb), as in step 4 of module M00001.
8. D-Fructose 1,6-bisphosphate <=> D-Fructose 6-phosphate. Reaction R00762 (129695721, 129695722), as in step 6 of module M00165.

## De novo pyrimidine biosynthesis, glutamine (+ PRPP) => UMP (module M00051, partly present)
1. L-Glutamine <=> Carbamoyl phosphate. 2 ATP + L-Glutamine + HCO3- + H2O <=> 2 ADP + Orthophosphate + L-Glutamate + Carbamoyl phosphate (R00575, EC 6.3.5.5). Catalysed by carbamoyl-phosphate synthase / aspartate carbamoyltransferase / dihydroorotase: cad (129697189).
2. Carbamoyl phosphate <=> N-Carbamoyl-L-aspartate. Carbamoyl phosphate + L-Aspartate <=> Orthophosphate + N-Carbamoyl-L-aspartate (R01397, EC 2.1.3.2). Catalysed by carbamoyl-phosphate synthase / aspartate carbamoyltransferase / dihydroorotase: cad.
3. N-Carbamoyl-L-aspartate <=> (S)-Dihydroorotate. (S)-Dihydroorotate + H2O <=> N-Carbamoyl-L-aspartate (R01993, EC 3.5.2.3). Catalysed by carbamoyl-phosphate synthase / aspartate carbamoyltransferase / dihydroorotase: cad.
4. (S)-Dihydroorotate <=> Orotate. (S)-Dihydroorotate + Quinone <=> Orotate + Hydroquinone (R01868, EC 1.3.5.2). Catalysed by dihydroorotate dehydrogenase: dhodh (129705426).
5. Orotate + 5-Phospho-alpha-D-ribose 1-diphosphate <=> Orotidine 5'-phosphate. Orotidine 5'-phosphate + Diphosphate <=> Orotate + 5-Phospho-alpha-D-ribose 1-diphosphate (R01870, EC 2.4.2.10). Catalysed by uridine monophosphate synthetase: umps (129698780).
6. Orotidine 5'-phosphate <=> UMP. Orotidine 5'-phosphate <=> UMP + CO2 (R00965, EC 4.1.1.23). Catalysed by uridine monophosphate synthetase: umps.

## Malonate semialdehyde pathway, propanoyl-CoA => acetyl-CoA (module M00013, partly present)
1. Propanoyl-CoA <=> Propenoyl-CoA. Electron-transferring flavoprotein + Propanoyl-CoA <=> Reduced electron-transferring flavoprotein + Propenoyl-CoA (R04432, EC 1.3.8.1). Catalysed by butyryl-CoA dehydrogenase: acads. Alternatively: Propanoyl-CoA + Oxygen <=> Propenoyl-CoA + Hydrogen peroxide (R12356, EC 1.3.3.6). Catalysed by acyl-CoA oxidase: acox1.
2. Propenoyl-CoA <=> 3-Hydroxypropionyl-CoA. 3-Hydroxypropionyl-CoA <=> Propenoyl-CoA + H2O (R03045, EC 4.2.1.17). Catalysed by enoyl-CoA hydratase: echs1; enoyl-CoA hydratase / long-chain 3-hydroxyacyl-CoA dehydrogenase: 129697175.
3. 3-Hydroxypropionyl-CoA <=> 3-Hydroxypropanoate. 3-Hydroxypropanoate + CoA <=> 3-Hydroxypropionyl-CoA + H2O (R03158, EC 3.1.2.4). Catalysed by 3-hydroxyisobutyryl-CoA hydrolase: hibch (129698638).
4. 3-Hydroxypropanoate <=> 3-Oxopropanoate. Reaction R01608. No gene is listed for this step.
5. 3-Oxopropanoate <=> Acetyl-CoA. 3-Oxopropanoate + CoA + NAD+ <=> Acetyl-CoA + CO2 + NADH + H+ (R00705, EC 1.2.1.18, 1.2.1.27). Catalysed by malonate-semialdehyde dehydrogenase (acetylating) / methylmalonate-semialdehyde dehydrogenase: aldh6a1 (129700013). Alternatively: 3-Oxopropanoate + CoA + NADP+ <=> Acetyl-CoA + CO2 + NADPH + H+ (R00706, EC 1.2.1.18). Catalysed by malonate-semialdehyde dehydrogenase (acetylating) / methylmalonate-semialdehyde dehydrogenase: aldh6a1.

## C5 isoprenoid biosynthesis, mevalonate pathway (module M00095, partly present)
1. Acetyl-CoA <=> Acetoacetyl-CoA. Reaction R00238 (acat1, acat2, acaa2, hadhb), as in step 28 of module M00087.
2. Acetoacetyl-CoA + Acetyl-CoA <=> (S)-3-Hydroxy-3-methylglutaryl-CoA. (S)-3-Hydroxy-3-methylglutaryl-CoA + CoA <=> Acetyl-CoA + H2O + Acetoacetyl-CoA (R01978, EC 2.3.3.10). Catalysed by hydroxymethylglutaryl-CoA synthase: hmgcs1 (129695286).
3. (S)-3-Hydroxy-3-methylglutaryl-CoA <=> (R)-Mevalonate. (R)-Mevalonate + CoA + 2 NADP+ <=> (S)-3-Hydroxy-3-methylglutaryl-CoA + 2 NADPH + 2 H+ (R02082, EC 1.1.1.34). Catalysed by hydroxymethylglutaryl-CoA reductase (NADPH): hmgcra (129695300).
4. (R)-Mevalonate <=> (R)-5-Phosphomevalonate. ATP + (R)-Mevalonate <=> ADP + (R)-5-Phosphomevalonate (R02245, EC 2.7.1.36). Catalysed by mevalonate kinase: mvk (129709187).
5. (R)-5-Phosphomevalonate <=> (R)-5-Diphosphomevalonate. Reaction R03245. No gene is listed for this step.
6. (R)-5-Diphosphomevalonate <=> Isopentenyl diphosphate. ATP + (R)-5-Diphosphomevalonate <=> ADP + Orthophosphate + Isopentenyl diphosphate + CO2 (R01121, EC 4.1.1.33). Catalysed by diphosphomevalonate decarboxylase: mvda (129705438).
7. Isopentenyl diphosphate <=> Dimethylallyl diphosphate (R01123, EC 5.3.3.2). Catalysed by isopentenyl-diphosphate Delta-isomerase: idi1 (129714956).

## Heme biosynthesis, bacteria, glutamyl-tRNA => coproporphyrin III => heme (module M00926, partly present)
1. L-Glutamyl-tRNA(Glu) <=> (S)-4-Amino-5-oxopentanoate. Reaction R04109. No gene is listed for this step.
2. (S)-4-Amino-5-oxopentanoate <=> 5-Aminolevulinate. Reaction R02272. No gene is listed for this step.
3. 5-Aminolevulinate <=> Porphobilinogen. Reaction R00036 (alad), as in step 2 of module M00868.
4. Porphobilinogen <=> Hydroxymethylbilane. Reaction R00084 (hmbsb), as in step 3 of module M00868.
5. Hydroxymethylbilane <=> Uroporphyrinogen III. Reaction R03165 (uros), as in step 4 of module M00868.
6. Uroporphyrinogen III <=> Coproporphyrinogen III. Reaction R03197 (urod), as in step 5 of module M00868.
7. Coproporphyrinogen III <=> Coproporphyrin III. Coproporphyrinogen III + 3 Oxygen <=> Coproporphyrin III + 3 Hydrogen peroxide (R04178, EC 1.3.3.15). Catalysed by protoporphyrinogen/coproporphyrinogen III oxidase: ppox.
8. Coproporphyrin III <=> Fe-coproporphyrin III. Fe-coproporphyrin III + 2 H+ <=> Coproporphyrin III + Fe2+ (R11329, EC 4.99.1.9). Catalysed by protoporphyrin/coproporphyrin ferrochelatase: fech.
9. Fe-coproporphyrin III <=> Heme. Reaction R11522. No gene is listed for this step.

## C19-Steroid hormone biosynthesis (androgen backdoor pathway), pregnenolone => androsterone => dihydrotestosterone (module M00977, partly present)
1. Pregnenolone <=> 17alpha-Hydroxypregnenolone. Reaction R03783 (129704116), as in step 1 of module M00110.
2. 17alpha-Hydroxypregnenolone <=> 17alpha-Hydroxyprogesterone. 17alpha-Hydroxypregnenolone + NAD+ <=> 17alpha-Hydroxyprogesterone + NADH + H+ (R03327, EC 1.1.1.145, 5.3.3.1). Catalysed by 3beta-hydroxy-Delta5-steroid dehydrogenase / steroid Delta-isomerase: hsd3b1.
3. 17alpha-Hydroxyprogesterone <=> 5alpha-Pregnan-17alpha-ol-3,20-dione. 5alpha-Pregnan-17alpha-ol-3,20-dione + NADP+ <=> 17alpha-Hydroxyprogesterone + NADPH + H+ (R13215, EC 1.3.1.22). Catalysed by 3-oxo-5-alpha-steroid 4-dehydrogenase 1: srd5a1.
4. 5alpha-Pregnan-17alpha-ol-3,20-dione <=> 5alpha-Pregnane-3alpha,17alpha-diol-20-one. Reaction R13216 or R13217. No gene is listed for this step.
5. 5alpha-Pregnane-3alpha,17alpha-diol-20-one <=> Androsterone. 5alpha-Pregnane-3alpha,17alpha-diol-20-one + [Reduced NADPH---hemoprotein reductase] + Oxygen <=> Androsterone + Acetate + [Oxidized NADPH---hemoprotein reductase] + H2O (R13218, EC 1.14.14.32). Catalysed by steroid 17alpha-monooxygenase / 17alpha-hydroxyprogesterone deacetylase: 129704116.
6. Androsterone <=> Androstan-3alpha,17beta-diol. Androsterone + NADPH + H+ <=> Androstan-3alpha,17beta-diol + NADP+ (R13219, EC 1.1.1.64). Catalysed by testosterone 17beta-dehydrogenase (NADP+): hsd17b3.
7. Androstan-3alpha,17beta-diol <=> Dihydrotestosterone. Androstan-3alpha,17beta-diol + NAD+ <=> Dihydrotestosterone + NADH + H+ (R04330, EC 1.1.1.-). Catalysed by 11-cis-retinol dehydrogenase / 3alpha-hydroxysteroid dehydrogenase: rdh5 (129714680); retinol dehydrogenase / 3alpha-hydroxysteroid dehydrogenase: 129698593.

## NAD biosynthesis, aspartate => quinolinate => NAD (module M00115, partly present)
1. L-Aspartate <=> Iminoaspartate. L-Aspartate + NAD+ <=> Iminoaspartate + NADH + H+ (R07410, EC 1.4.1.21). Catalysed by aspartate dehydrogenase: aspdh (129713353). Alternatively: L-Aspartate + NADP+ <=> Iminoaspartate + NADPH + H+ (R07407, EC 1.4.1.21). Catalysed by aspartate dehydrogenase: aspdh.
2. Iminoaspartate <=> Quinolinate. Reaction R04292. No gene is listed for this step.
3. Quinolinate <=> Nicotinate D-ribonucleotide. Reaction R03348 (129708500), as in step 7 of module M00912.
4. Nicotinate D-ribonucleotide <=> Deamino-NAD+. Reaction R03005 (nmnat2), as in step 8 of module M00912.
5. Deamino-NAD+ <=> NAD+. Reaction R00257 (nadsyn1), as in step 9 of module M00912.

## C21-Steroid hormone biosynthesis, progesterone => cortisol/cortisone (module M00109, partly present)
1. Progesterone <=> 17alpha-Hydroxyprogesterone. Progesterone + [Reduced NADPH---hemoprotein reductase] + Oxygen <=> 17alpha-Hydroxyprogesterone + [Oxidized NADPH---hemoprotein reductase] + H2O (R02211, EC 1.14.14.19). Catalysed by steroid 17alpha-monooxygenase / 17alpha-hydroxyprogesterone deacetylase: 129704116.
2. 17alpha-Hydroxyprogesterone <=> 11-Deoxycortisol. 17alpha-Hydroxyprogesterone + [Reduced NADPH---hemoprotein reductase] + Oxygen <=> 11-Deoxycortisol + [Oxidized NADPH---hemoprotein reductase] + H2O (R03326, EC 1.14.14.16). Catalysed by steroid 21-monooxygenase: 129715729.
3. 11-Deoxycortisol <=> Cortisol. Reaction R02843. No gene is listed for this step.
4. Cortisol <=> Cortisone. Cortisol + NAD+ <=> Cortisone + NADH + H+ (R02834, EC 1.1.1.-). Catalysed by corticosteroid 11-beta-dehydrogenase isozyme 2: hsd11b2 (129705101), 129705103. Alternatively: Cortisol + NADP+ <=> Cortisone + NADPH + H+ (R02836, EC 1.1.1.146). Catalysed by corticosteroid 11-beta-dehydrogenase isozyme 1: hsd11b1la (129711367).

## O-glycan biosynthesis, mucin type core (module M00056, partly present)
1. [Protein]-L-serine + UDP-N-acetyl-D-galactosamine <=> Tn antigen. UDP-N-acetyl-D-galactosamine + [Protein]-L-serine <=> UDP + Tn antigen (R05907, EC 2.4.1.41). Catalysed by polypeptide N-acetylgalactosaminyltransferase: 129694208, galnt7 (129695406), galntl6 (129695408), galnt2 (129696960), 129697511, galnt13 (129698797), 129698803, 129698844, 129700388, galnt16 (129700485), 129701770, 129705661, galnt9 (129709260), 129709989, galnt1 (129710651), galnt17 (129710796), galnt12 (129713625), galnt4 (129713639), galnt11 (129714417), 129714648.
2. Tn antigen <=> Thomsen-Friedenreich antigen. UDP-D-galactose + Tn antigen <=> UDP + Thomsen-Friedenreich antigen (R05908, EC 2.4.1.122). Catalysed by glycoprotein-N-acetylgalactosamine 3-beta-galactosyltransferase: 129710034, 129710351, 129713206, 129713253, 129713270; C1GALT1-specific chaperone 1: c1galt1c1 (129702071).
3. Thomsen-Friedenreich antigen <=> (Gal)1 (GalNAc)1 (GlcNAc)1 (Ser/Thr)1. UDP-N-acetyl-D-glucosamine + Thomsen-Friedenreich antigen <=> UDP + G00025 (R05912, EC 2.4.1.102). Catalysed by beta-1,3-galactosyl-O-glycosyl-glycoprotein beta-1,6-N-acetylglucosaminyltransferase: 129695763; beta-1,6-N-acetylglucosaminyltransferase 4: 129695297.
4. From the product of step 1: Tn antigen <=> (GalNAc)1 (GlcNAc)1 (Ser/Thr)1. Reaction R05909. No gene is listed for this step.
5. (GalNAc)1 (GlcNAc)1 (Ser/Thr)1 <=> (GalNAc)1 (GlcNAc)2 (Ser/Thr)1. Reaction R05915. No gene is listed for this step.
6. From the product of step 1: Tn antigen <=> (GalNAc)1 (GlcNAc)1 (Ser/Thr)1. UDP-N-acetyl-D-glucosamine + Tn antigen <=> UDP + G00031 (R05910, EC 2.4.1.102). Catalysed by beta-1,3-galactosyl-O-glycosyl-glycoprotein beta-1,6-N-acetylglucosaminyltransferase: 129695763.

## Lipoic acid biosynthesis, plants and bacteria, octanoyl-ACP => dihydrolipoyl-E2/H (module M00881, partly present)
1. Octanoyl-[acp] <=> [Lipoyl-carrier protein E2]-N6-octanoyl-L-lysine. Octanoyl-[acp] + Lipoyl-carrier protein E2 <=> [Lipoyl-carrier protein E2]-N6-octanoyl-L-lysine + Acyl-carrier protein (R12427, EC 2.3.1.181). Catalysed by lipoyltransferase 1: lipt1.
2. [Lipoyl-carrier protein E2]-N6-octanoyl-L-lysine <=> Enzyme N6-(dihydrolipoyl)lysine. [Lipoyl-carrier protein E2]-N6-octanoyl-L-lysine + [Fe-S] cluster scaffold protein carrying a [4Fe-4S]2+ cluster + 2 S-Adenosyl-L-methionine + 2 Reduced [2Fe-2S] ferredoxin + 8 H+ <=> Enzyme N6-(dihydrolipoyl)lysine + [Fe-S] cluster scaffold protein + 2 Hydrogen sulfide + 4 Fe2+ + 2 L-Methionine + 2 5'-Deoxyadenosine + 2 Oxidized [2Fe-2S] ferredoxin (R12423, EC 2.8.1.8). Catalysed by lipoyl synthase: lias.
3. From the substrate of step 1: Octanoyl-[acp] <=> [Glycine cleavage system H]-N6-octanoyl-L-lysine. Reaction R12428 (lipt2), as in step 1 of module M00883.
4. [Glycine cleavage system H]-N6-octanoyl-L-lysine <=> Dihydrolipoylprotein. Reaction R12424 (lias), as in step 2 of module M00883.

## C10-C20 isoprenoid biosynthesis, bacteria (module M00364, partly present)
1. Dimethylallyl diphosphate + Isopentenyl diphosphate <=> Geranyl diphosphate. Dimethylallyl diphosphate + Isopentenyl diphosphate <=> Diphosphate + Geranyl diphosphate (R01658, EC 2.5.1.1). Catalysed by geranylgeranyl diphosphate synthase, type III: ggps1 (129696990).
2. Geranyl diphosphate + Isopentenyl diphosphate <=> trans,trans-Farnesyl diphosphate. Geranyl diphosphate + Isopentenyl diphosphate <=> Diphosphate + trans,trans-Farnesyl diphosphate (R02003, EC 2.5.1.10). Catalysed by geranylgeranyl diphosphate synthase, type III: ggps1.
3. trans,trans-Farnesyl diphosphate + Isopentenyl diphosphate <=> Geranylgeranyl diphosphate. trans,trans-Farnesyl diphosphate + Isopentenyl diphosphate <=> Diphosphate + Geranylgeranyl diphosphate (R02061, EC 2.5.1.29). Catalysed by geranylgeranyl diphosphate synthase, type III: ggps1.

## Glycosaminoglycan biosynthesis, linkage tetrasaccharide (module M00057, partly present)
1. [Protein]-L-serine <=> (Xyl)1 (Ser)1. UDP-D-xylose + [Protein]-L-serine <=> UDP + G00154 (R05925, EC 2.4.2.26). Catalysed by protein xylosyltransferase: xylt1 (129707090), 129708363.
2. (Xyl)1 (Ser)1 <=> (Gal)1 (Xyl)1 (Ser)1. UDP-D-galactose + G00154 <=> UDP + G00155 (R05926, EC 2.4.1.133). Catalysed by xylosylprotein 4-beta-galactosyltransferase: b4galt7 (129701602).
3. (Gal)1 (Xyl)1 (Ser)1 <=> (Gal)2 (Xyl)1 (Ser)1. UDP-D-galactose + G00155 <=> UDP + G00156 (R05927, EC 2.4.1.134). Catalysed by galactosylxylosylprotein 3-beta-galactosyltransferase: b3galt6 (129711531).
4. (Gal)2 (Xyl)1 (Ser)1 <=> (Gal)2 (GlcA)1 (Xyl)1 (Ser)1. Reaction R05928. No gene is listed for this step.

## Polyamine biosynthesis, arginine => agmatine => putrescine => spermidine (module M00133, partly present)
1. L-Arginine <=> Agmatine. Reaction R00566. No gene is listed for this step.
2. Agmatine <=> Putrescine. Reaction R01157. No gene is listed for this step.
3. New starting compound: S-Adenosyl-L-methionine <=> S-Adenosylmethioninamine. S-Adenosyl-L-methionine + H+ <=> S-Adenosylmethioninamine + CO2 (R00178, EC 4.1.1.50). Catalysed by S-adenosylmethionine decarboxylase: amd1 (129715448).
4. S-Adenosylmethioninamine + Putrescine <=> Spermidine. S-Adenosylmethioninamine + Putrescine <=> 5'-Methylthioadenosine + Spermidine (R01920, EC 2.5.1.16). Catalysed by spermidine synthase: srm (129711650).

## Phosphatidylethanolamine (PE) biosynthesis, PA => PS => PE (module M00093, partly present)
1. Phosphatidate <=> CDP-diacylglycerol. CTP + Phosphatidate <=> Diphosphate + CDP-diacylglycerol (R01799, EC 2.7.7.41). Catalysed by phosphatidate cytidylyltransferase: cds1 (129699992), cds2 (129713262).
2. CDP-diacylglycerol <=> Phosphatidylserine. Reaction R01800. No gene is listed for this step.
3. Phosphatidylserine <=> Phosphatidylethanolamine. Phosphatidylserine <=> Phosphatidylethanolamine + CO2 (R02055, EC 4.1.1.65). Catalysed by phosphatidylserine decarboxylase: pisd (129709523).

## UDP-GlcA biosynthesis, myo-inositol => GlcA => UDP-GlcA (module M00994, partly present)
1. myo-Inositol <=> D-Glucuronate. myo-Inositol + Oxygen <=> D-Glucuronate + H2O (R01184, EC 1.13.99.1). Catalysed by inositol oxygenase: miox (129707833).
2. D-Glucuronate <=> D-Glucuronate 1-phosphate. ATP + D-Glucuronate <=> ADP + D-Glucuronate 1-phosphate (R01476, EC 2.7.1.43). Catalysed by glucuronokinase: gkup (129712240).
3. D-Glucuronate 1-phosphate <=> UDP-glucuronate. Reaction R01381. No gene is listed for this step.

## Further reactions
Obtusifoliol <=> 4alpha-Methyl-5alpha-ergosta-8,14,24(28)-trien-3beta-ol. Obtusifoliol + 3 [Reduced NADPH---hemoprotein reductase] + 3 Oxygen <=> 4alpha-Methyl-5alpha-ergosta-8,14,24(28)-trien-3beta-ol + Formate + 3 [Oxidized NADPH---hemoprotein reductase] + 4 H2O (R05731, EC 1.14.14.154). Catalysed by sterol 14alpha-demethylase: cyp51a1.
Delta7-Avenasterol <=> 5-Dehydroavenasterol. Delta7-Avenasterol + 2 Ferrocytochrome b5 + Oxygen + 2 H+ <=> 5-Dehydroavenasterol + 2 Ferricytochrome b5 + 2 H2O (R07486, EC 1.14.19.20). Catalysed by Delta7-sterol 5-desaturase: sc5d.
5-Dehydroavenasterol <=> Isofucosterol (R07487, EC 1.3.1.21). Catalysed by 7-dehydrocholesterol reductase: dhcr7.
Isofucosterol <=> beta-Sitosterol. Isofucosterol + NADPH + H+ <=> beta-Sitosterol + NADP+ (R07488, EC 1.3.1.-). Catalysed by Delta24-sterol reductase: dhcr24.
Episterol <=> 5-Dehydroepisterol. Episterol + 2 Ferrocytochrome b5 + Oxygen + 2 H+ <=> 5-Dehydroepisterol + 2 Ferricytochrome b5 + 2 H2O (R07491, EC 1.14.19.20). Catalysed by Delta7-sterol 5-desaturase: sc5d.
5-Dehydroepisterol <=> 24-Methylenecholesterol (R07492, EC 1.3.1.21). Catalysed by 7-dehydrocholesterol reductase: dhcr7.
24-Methylenecholesterol <=> Campesterol. 24-Methylenecholesterol + NADPH + H+ <=> Campesterol + NADP+ (R07493, EC 1.3.1.-). Catalysed by Delta24-sterol reductase: dhcr24.
(3S)-Citramalyl-CoA <=> Acetyl-CoA + Pyruvate (R00237, EC 4.1.3.25). Catalysed by (S)-citramalyl-CoA lyase: clybl (129697925).
OPC8-CoA <=> trans-2-Enoyl-OPC8-CoA. OPC8-CoA + FAD <=> trans-2-Enoyl-OPC8-CoA + FADH2 (R07888, EC 1.3.3.6). Catalysed by acyl-CoA oxidase: acox1.
OPC6-CoA <=> trans-2-Enoyl-OPC6-CoA. OPC6-CoA + FAD <=> trans-2-Enoyl-OPC6-CoA + FADH2 (R07892, EC 1.3.3.6). Catalysed by acyl-CoA oxidase: acox1.
OPC4-CoA <=> trans-2-Enoyl-OPC4-CoA. OPC4-CoA + FAD <=> trans-2-Enoyl-OPC4-CoA + FADH2 (R07896, EC 1.3.3.6). Catalysed by acyl-CoA oxidase: acox1.
Pyruvate <=> Oxaloacetate. ATP + Pyruvate + HCO3- <=> ADP + Orthophosphate + Oxaloacetate (R00344, EC 6.4.1.1). Catalysed by pyruvate carboxylase: 129694371.
Citrate <=> Acetyl-CoA. ATP + Citrate + CoA <=> ADP + Orthophosphate + Acetyl-CoA + Oxaloacetate (R00352, EC 2.3.3.8). Catalysed by ATP citrate (pro-S)-lyase: aclya (129710147).
(2S)-Ethylmalonyl-CoA <=> (2R)-Ethylmalonyl-CoA (R09979, EC 5.1.99.1). Catalysed by methylmalonyl-CoA/ethylmalonyl-CoA epimerase: mcee.
2-Oxoglutarate <=> L-Glutamate. L-Glutamate + NADP+ + H2O <=> 2-Oxoglutarate + Ammonia + NADPH + H+ (R00248, EC 1.4.1.3). Catalysed by glutamate dehydrogenase (NAD(P)+): 129713036.
5'-Methylthioadenosine <=> S-Methyl-5-thio-D-ribose 1-phosphate. 5'-Methylthioadenosine + Orthophosphate <=> Adenine + S-Methyl-5-thio-D-ribose 1-phosphate (R01402, EC 2.4.2.28). Catalysed by 5'-methylthioadenosine phosphorylase: mtap (129695641); purine-nucleoside/S-methyl-5'-thioadenosine phosphorylase / adenosine deaminase: lacc1.
S-Methyl-5-thio-D-ribose 1-phosphate <=> S-Methyl-5-thio-D-ribulose 1-phosphate (R04420, EC 5.3.1.23). Catalysed by methylthioribose-1-phosphate isomerase: mri1 (129714399).
4-Methylthio-2-oxobutanoic acid <=> L-Methionine. 4-Methylthio-2-oxobutanoic acid + L-Glutamate <=> L-Methionine + 2-Oxoglutarate (R07396, EC 2.6.1.5). Catalysed by tyrosine aminotransferase: tat.
3-Methyl-2-oxobutanoic acid <=> L-Valine. L-Valine + 2-Oxoglutarate <=> 3-Methyl-2-oxobutanoic acid + L-Glutamate (R01214, EC 2.6.1.42). Catalysed by branched-chain amino acid aminotransferase: bcat1, 129713842.
(S)-3-Methyl-2-oxopentanoic acid <=> L-Isoleucine. L-Isoleucine + 2-Oxoglutarate <=> (S)-3-Methyl-2-oxopentanoic acid + L-Glutamate (R02199, EC 2.6.1.42). Catalysed by branched-chain amino acid aminotransferase: bcat1, 129713842.
D-Glycerate <=> 2-Phospho-D-glycerate. D-Glycerate + ATP <=> 2-Phospho-D-glycerate + ADP (R08572, EC 2.7.1.165). Catalysed by glycerate 2-kinase: glyctk (129704729).
L-Glutamate <=> L-Glutamyl-tRNA(Glu). tRNA(Glu) + L-Glutamate + ATP <=> L-Glutamyl-tRNA(Glu) + Diphosphate + AMP (R05578, EC 6.1.1.17). Catalysed by glutamyl-tRNA synthetase: ears2 (129706799); bifunctional glutamyl/prolyl-tRNA synthetase: eprs1 (129699706).
Malonyl-[acp] methyl ester <=> 3-Ketoglutaryl-[acp] methyl ester. Malonyl-[acp] methyl ester + Malonyl-[acyl-carrier protein] <=> 3-Ketoglutaryl-[acp] methyl ester + CO2 + Acyl-carrier protein (R10115, EC 2.3.1.179). Catalysed by 3-oxoacyl-[acyl-carrier-protein] synthase II: oxsm.
Glutaryl-[acp] methyl ester <=> 3-Ketopimeloyl-[acp] methyl ester. Glutaryl-[acp] methyl ester + Malonyl-[acyl-carrier protein] <=> 3-Ketopimeloyl-[acp] methyl ester + CO2 + Acyl-carrier protein (R10119, EC 2.3.1.179). Catalysed by 3-oxoacyl-[acyl-carrier-protein] synthase II: oxsm.
Dodecanoyl-[acyl-carrier protein] <=> Dodecanoic acid. Dodecanoyl-[acyl-carrier protein] + H2O <=> Acyl-carrier protein + Dodecanoic acid (R04014, EC 3.1.2.21). Catalysed by medium-chain acyl-[acyl-carrier-protein] hydrolase: olah (129709353).
Uridine <=> alpha-D-Ribose 1-phosphate. Uridine + Orthophosphate <=> Uracil + alpha-D-Ribose 1-phosphate (R01876, EC 2.4.2.3). Catalysed by uridine phosphorylase: upp2 (129698813), 129706469.
Riboflavin <=> FMN. ATP + Riboflavin <=> ADP + FMN (R00549, EC 2.7.1.26). Catalysed by riboflavin kinase: rfk (129695764).
FMN <=> FAD. ATP + FMN <=> Diphosphate + FAD (R00161, EC 2.7.7.2). Catalysed by FAD synthetase: 129693840.
5-Methoxy-2-methyl-3-(all-trans-polyprenyl)benzene-1,4-diol <=> 3-Demethylubiquinol. 5-Methoxy-2-methyl-3-(all-trans-polyprenyl)benzene-1,4-diol + Reduced acceptor + Oxygen <=> 3-Demethylubiquinol + Acceptor + H2O (R12067, EC 1.14.99.60). Catalysed by 3-demethoxyubiquinol 3-hydroxylase: coq7.
L-Cystathionine <=> L-Homocysteine. L-Cystathionine + H2O <=> L-Homocysteine + Ammonia + Pyruvate (R01286, EC 4.4.1.13). Catalysed by kynurenine---oxoglutarate transaminase / cysteine-S-conjugate beta-lyase / glutamine---phenylpyruvate transaminase: 129700731, 129711975.
